# Biosynthesis of secondary metabolites - Pigmentibacter sp. JX0631 (part 1 of 2)
KEGG pathway pij01110
Organism: Pigmentibacter sp. JX0631 (Prokaryotes > Bacteria > Bdellovibrionota > Pigmentibacter)
The steps and any description are KEGG's general ones. This genome's genes are matched to them by orthology.
Class: Pathway map

Lysine biosynthesis, DAP aminotransferase pathway, aspartate => lysine (module M00527, complete in this genome)
1) L-Aspartate <=> 4-Phospho-L-aspartate. ATP + L-Aspartate <=> ADP + 4-Phospho-L-aspartate (R00480, EC 2.7.2.4). Catalysed by aspartate kinase: QEJ31_04620, QEJ31_04870.
2) 4-Phospho-L-aspartate <=> L-Aspartate 4-semialdehyde. L-Aspartate 4-semialdehyde + Orthophosphate + NADP+ <=> 4-Phospho-L-aspartate + NADPH + H+ (R02291, EC 1.2.1.11). Catalysed by aspartate-semialdehyde dehydrogenase: QEJ31_01270.
3) L-Aspartate 4-semialdehyde <=> (2S,4S)-4-Hydroxy-2,3,4,5-tetrahydrodipicolinate. L-Aspartate 4-semialdehyde + Pyruvate <=> (2S,4S)-4-Hydroxy-2,3,4,5-tetrahydrodipicolinate + H2O (R10147, EC 4.3.3.7). Catalysed by 4-hydroxy-tetrahydrodipicolinate synthase: dapA (QEJ31_02360).
4) (2S,4S)-4-Hydroxy-2,3,4,5-tetrahydrodipicolinate <=> 2,3,4,5-Tetrahydrodipicolinate. 2,3,4,5-Tetrahydrodipicolinate + NAD+ + H2O <=> (2S,4S)-4-Hydroxy-2,3,4,5-tetrahydrodipicolinate + NADH + H+ (R04198, EC 1.17.1.8). Catalysed by 4-hydroxy-tetrahydrodipicolinate reductase: QEJ31_04135. Alternatively: 2,3,4,5-Tetrahydrodipicolinate + NADP+ + H2O <=> (2S,4S)-4-Hydroxy-2,3,4,5-tetrahydrodipicolinate + NADPH + H+ (R04199, EC 1.17.1.8). Catalysed by 4-hydroxy-tetrahydrodipicolinate reductase: QEJ31_04135.
5) 2,3,4,5-Tetrahydrodipicolinate <=> LL-2,6-Diaminoheptanedioate. LL-2,6-Diaminoheptanedioate + 2-Oxoglutarate <=> 2,3,4,5-Tetrahydrodipicolinate + L-Glutamate + H2O (R07613, EC 2.6.1.83). Catalysed by LL-diaminopimelate aminotransferase: QEJ31_15245.
6) LL-2,6-Diaminoheptanedioate <=> meso-2,6-Diaminoheptanedioate (R02735, EC 5.1.1.7). Catalysed by diaminopimelate epimerase: dapF (QEJ31_00430).
7) meso-2,6-Diaminoheptanedioate <=> L-Lysine. meso-2,6-Diaminoheptanedioate <=> L-Lysine + CO2 (R00451, EC 4.1.1.20). Catalysed by diaminopimelate decarboxylase: lysA (QEJ31_14090).

Ornithine-ammonia cycle (module M00978, complete in this genome)
1) Ammonia <=> L-Glutamine. ATP + L-Glutamate + Ammonia <=> ADP + Orthophosphate + L-Glutamine (R00253, EC 6.3.1.2). Catalysed by glutamine synthetase: QEJ31_01155.
2) L-Glutamine <=> Carbamoyl phosphate. 2 ATP + L-Glutamine + HCO3- + H2O <=> 2 ADP + Orthophosphate + L-Glutamate + Carbamoyl phosphate (R00575, EC 6.3.5.5). Catalysed by carbamoyl-phosphate synthase large subunit: carB (QEJ31_04575); carbamoyl-phosphate synthase small subunit: carA (QEJ31_04570).
3) Carbamoyl phosphate <=> L-Citrulline. Carbamoyl phosphate + L-Ornithine <=> Orthophosphate + L-Citrulline (R01398, EC 2.1.3.3). Catalysed by ornithine carbamoyltransferase: argF (QEJ31_04580).
4) L-Citrulline <=> N-(L-Arginino)succinate. ATP + L-Citrulline + L-Aspartate <=> AMP + Diphosphate + N-(L-Arginino)succinate (R01954, EC 6.3.4.5). Catalysed by argininosuccinate synthase: QEJ31_01140, QEJ31_14250.
5) N-(L-Arginino)succinate <=> L-Arginine. N-(L-Arginino)succinate <=> Fumarate + L-Arginine (R01086, EC 4.3.2.1). Catalysed by argininosuccinate lyase: argH (QEJ31_11940).
6) L-Arginine <=> CO2 + Ammonia. L-Arginine + 2 H2O <=> L-Ornithine + CO2 + 2 Ammonia (R13308, EC 3.5.3.27). Catalysed by arginine dihydrolase: QEJ31_12320.

C10-C20 isoprenoid biosynthesis, bacteria (module M00364, complete in this genome)
1) Dimethylallyl diphosphate + Isopentenyl diphosphate <=> Geranyl diphosphate. Dimethylallyl diphosphate + Isopentenyl diphosphate <=> Diphosphate + Geranyl diphosphate (R01658, EC 2.5.1.1). Catalysed by geranylgeranyl diphosphate synthase, type II: QEJ31_01650.
2) Geranyl diphosphate + Isopentenyl diphosphate <=> trans,trans-Farnesyl diphosphate. Geranyl diphosphate + Isopentenyl diphosphate <=> Diphosphate + trans,trans-Farnesyl diphosphate (R02003, EC 2.5.1.10). Catalysed by geranylgeranyl diphosphate synthase, type II: QEJ31_01650.
3) trans,trans-Farnesyl diphosphate + Isopentenyl diphosphate <=> Geranylgeranyl diphosphate. trans,trans-Farnesyl diphosphate + Isopentenyl diphosphate <=> Diphosphate + Geranylgeranyl diphosphate (R02061, EC 2.5.1.29). Catalysed by geranylgeranyl diphosphate synthase, type II: QEJ31_01650.

Heme biosynthesis, plants and bacteria, glutamate => heme (module M00121, partly present)
1) L-Glutamate <=> L-Glutamyl-tRNA(Glu). tRNA(Glu) + L-Glutamate + ATP <=> L-Glutamyl-tRNA(Glu) + Diphosphate + AMP (R05578, EC 6.1.1.17). Catalysed by glutamyl-tRNA synthetase: gltX (QEJ31_15550).
2) L-Glutamyl-tRNA(Glu) <=> (S)-4-Amino-5-oxopentanoate. L-Glutamyl-tRNA(Glu) + NADPH + H+ <=> (S)-4-Amino-5-oxopentanoate + tRNA(Glu) + NADP+ (R04109, EC 1.2.1.70). Catalysed by glutamyl-tRNA reductase: hemA (QEJ31_00980).
3) (S)-4-Amino-5-oxopentanoate <=> 5-Aminolevulinate. 5-Aminolevulinate <=> (S)-4-Amino-5-oxopentanoate (R02272, EC 5.4.3.8). Catalysed by glutamate-1-semialdehyde 2,1-aminomutase: hemL (QEJ31_00170).
4) 5-Aminolevulinate <=> Porphobilinogen. 2 5-Aminolevulinate <=> Porphobilinogen + 2 H2O (R00036, EC 4.2.1.24). Catalysed by porphobilinogen synthase: hemB (QEJ31_13895).
5) Porphobilinogen <=> Hydroxymethylbilane. 4 Porphobilinogen + H2O <=> Hydroxymethylbilane + 4 Ammonia (R00084, EC 2.5.1.61). Catalysed by hydroxymethylbilane synthase: QEJ31_00975.
6) Hydroxymethylbilane <=> Uroporphyrinogen III. Reaction R03165. No gene is listed for this step.
7) Uroporphyrinogen III <=> Coproporphyrinogen III. Uroporphyrinogen III <=> Coproporphyrinogen III + 4 CO2 (R03197, EC 4.1.1.37). Catalysed by uroporphyrinogen decarboxylase: hemE (QEJ31_01365).
8) Coproporphyrinogen III <=> Protoporphyrinogen IX. Coproporphyrinogen III + Oxygen <=> Protoporphyrinogen IX + 2 CO2 + 2 H2O (R03220, EC 1.3.3.3). Catalysed by coproporphyrinogen III oxidase: QEJ31_11850. Alternatively: Coproporphyrinogen III + 2 S-Adenosyl-L-methionine <=> Protoporphyrinogen IX + 2 CO2 + 2 L-Methionine + 2 5'-Deoxyadenosine (R06895, EC 1.3.98.3). Catalysed by oxygen-independent coproporphyrinogen III oxidase: hemN (QEJ31_14350).
9) Protoporphyrinogen IX <=> Protoporphyrin. Protoporphyrinogen IX + 3 Oxygen <=> Protoporphyrin + 3 Hydrogen peroxide (R03222, EC 1.3.3.4). Catalysed by protoporphyrinogen/coproporphyrinogen III oxidase: hemG (QEJ31_15050).
10) Protoporphyrin <=> Heme. Protoporphyrin + Fe2+ <=> Heme + 2 H+ (R00310, EC 4.98.1.1). Catalysed by protoporphyrin/coproporphyrin ferrochelatase: hemH (QEJ31_13960).

Menaquinone biosynthesis, chorismate (+ polyprenyl-PP) => menaquinol (module M00116, partly present)
1) Chorismate <=> Isochorismate. Reaction R01717. No gene is listed for this step.
2) Isochorismate <=> 2-Succinyl-5-enolpyruvyl-6-hydroxy-3-cyclohexene-1-carboxylate. Isochorismate + 2-Oxoglutarate <=> 2-Succinyl-5-enolpyruvyl-6-hydroxy-3-cyclohexene-1-carboxylate + CO2 (R08165, EC 2.2.1.9). Catalysed by 2-succinyl-5-enolpyruvyl-6-hydroxy-3-cyclohexene-1-carboxylate synthase: menD (QEJ31_06800).
3) 2-Succinyl-5-enolpyruvyl-6-hydroxy-3-cyclohexene-1-carboxylate <=> (1R,6R)-6-Hydroxy-2-succinylcyclohexa-2,4-diene-1-carboxylate. 2-Succinyl-5-enolpyruvyl-6-hydroxy-3-cyclohexene-1-carboxylate <=> (1R,6R)-6-Hydroxy-2-succinylcyclohexa-2,4-diene-1-carboxylate + Pyruvate (R08166, EC 4.2.99.20). Catalysed by 2-succinyl-6-hydroxy-2,4-cyclohexadiene-1-carboxylate synthase: QEJ31_02635.
4) (1R,6R)-6-Hydroxy-2-succinylcyclohexa-2,4-diene-1-carboxylate <=> 2-Succinylbenzoate. 2-Succinylbenzoate + H2O <=> (1R,6R)-6-Hydroxy-2-succinylcyclohexa-2,4-diene-1-carboxylate (R04031, EC 4.2.1.113). Catalysed by o-succinylbenzoate synthase: menC (QEJ31_00465).
5) 2-Succinylbenzoate <=> 2-Succinylbenzoyl-CoA. ATP + 2-Succinylbenzoate + CoA <=> AMP + Diphosphate + 2-Succinylbenzoyl-CoA (R04030, EC 6.2.1.26). Catalysed by o-succinylbenzoate---CoA ligase: QEJ31_06685.
6) 2-Succinylbenzoyl-CoA <=> 1,4-Dihydroxy-2-naphthoyl-CoA. 2-Succinylbenzoyl-CoA <=> 1,4-Dihydroxy-2-naphthoyl-CoA + H2O (R07263, EC 4.1.3.36). Catalysed by naphthoate synthase: menB (QEJ31_06705).
7) 1,4-Dihydroxy-2-naphthoyl-CoA <=> 1,4-Dihydroxy-2-naphthoate. Reaction R07262. No gene is listed for this step.
8) 1,4-Dihydroxy-2-naphthoate + all-trans-Polyprenyl diphosphate <=> Demethylmenaquinol. all-trans-Polyprenyl diphosphate + 1,4-Dihydroxy-2-naphthoate <=> Demethylmenaquinol + Diphosphate + CO2 (R10757, EC 2.5.1.74). Catalysed by 1,4-dihydroxy-2-naphthoate polyprenyltransferase: menA (QEJ31_06700).
9) Demethylmenaquinol <=> Menaquinol. Demethylmenaquinol + S-Adenosyl-L-methionine <=> Menaquinol + S-Adenosyl-L-homocysteine (R09736, EC 2.1.1.163). Catalysed by demethylmenaquinone methyltransferase / 2-methoxy-6-polyprenyl-1,4-benzoquinol methylase: QEJ31_02380, ubiE (QEJ31_12575).

Shikimate pathway, phosphoenolpyruvate + erythrose-4P => chorismate (module M00022, partly present)
1) Phosphoenolpyruvate + D-Erythrose 4-phosphate <=> 2-Dehydro-3-deoxy-D-arabino-heptonate 7-phosphate. Phosphoenolpyruvate + D-Erythrose 4-phosphate + H2O <=> 2-Dehydro-3-deoxy-D-arabino-heptonate 7-phosphate + Orthophosphate (R01826, EC 2.5.1.54). Catalysed by 3-deoxy-7-phosphoheptulonate synthase: QEJ31_02170, QEJ31_13840, QEJ31_14140.
2) 2-Dehydro-3-deoxy-D-arabino-heptonate 7-phosphate <=> 3-Dehydroquinate. 2-Dehydro-3-deoxy-D-arabino-heptonate 7-phosphate <=> 3-Dehydroquinate + Orthophosphate (R03083, EC 4.2.3.4). Catalysed by 3-dehydroquinate synthase: QEJ31_02150, QEJ31_08745.
3) 3-Dehydroquinate <=> 3-Dehydroshikimate. 3-Dehydroquinate <=> 3-Dehydroshikimate + H2O (R03084, EC 4.2.1.10). Catalysed by 3-dehydroquinate dehydratase II: QEJ31_10405.
4) 3-Dehydroshikimate <=> Shikimate. Reaction R02413. No gene is listed for this step.
5) Shikimate <=> Shikimate 3-phosphate. ATP + Shikimate <=> ADP + Shikimate 3-phosphate (R02412, EC 2.7.1.71). Catalysed by shikimate kinase: QEJ31_12020.
6) Shikimate 3-phosphate <=> 5-O-(1-Carboxyvinyl)-3-phosphoshikimate. Phosphoenolpyruvate + Shikimate 3-phosphate <=> Orthophosphate + 5-O-(1-Carboxyvinyl)-3-phosphoshikimate (R03460, EC 2.5.1.19). Catalysed by 3-phosphoshikimate 1-carboxyvinyltransferase: aroA (QEJ31_02160).
7) 5-O-(1-Carboxyvinyl)-3-phosphoshikimate <=> Chorismate. 5-O-(1-Carboxyvinyl)-3-phosphoshikimate <=> Chorismate + Orthophosphate (R01714, EC 4.2.3.5). Catalysed by chorismate synthase: aroC (QEJ31_02155).

Glyoxylate cycle (module M00012, partly present)
1) Acetyl-CoA + Oxaloacetate <=> Citrate. Citrate + CoA <=> Acetyl-CoA + H2O + Oxaloacetate (R00351, EC 2.3.3.1). Catalysed by citrate synthase: QEJ31_02490, QEJ31_05445, QEJ31_07325.
2) Citrate <=> cis-Aconitate. Citrate <=> cis-Aconitate + H2O (R01325, EC 4.2.1.3). Catalysed by aconitate hydratase: QEJ31_08330.
3) cis-Aconitate <=> Isocitrate. Isocitrate <=> cis-Aconitate + H2O (R01900, EC 4.2.1.3). Catalysed by aconitate hydratase: QEJ31_08330.
4) Isocitrate <=> Glyoxylate. Reaction R00479. No gene is listed for this step.
5) Acetyl-CoA + Glyoxylate => (S)-Malate. Reaction R00472 or R00473 then R10612. No gene is listed for this step.
6) (S)-Malate <=> Oxaloacetate. (S)-Malate + NAD+ <=> Oxaloacetate + NADH + H+ (R00342, EC 1.1.1.37). Catalysed by malate dehydrogenase: QEJ31_12570.

Pantothenate biosynthesis, valine/L-aspartate => pantothenate (module M00119, partly present)
1) L-Valine <=> 3-Methyl-2-oxobutanoic acid. L-Valine + 2-Oxoglutarate <=> 3-Methyl-2-oxobutanoic acid + L-Glutamate (R01214, EC 2.6.1.42). Catalysed by branched-chain amino acid aminotransferase: QEJ31_10060, QEJ31_13000.
2) 3-Methyl-2-oxobutanoic acid <=> 2-Dehydropantoate. 5,10-Methylenetetrahydrofolate + 3-Methyl-2-oxobutanoic acid + H2O <=> Tetrahydrofolate + 2-Dehydropantoate (R01226, EC 2.1.2.11). Catalysed by 3-methyl-2-oxobutanoate hydroxymethyltransferase: panB (QEJ31_10375).
3) 2-Dehydropantoate <=> (R)-Pantoate. Reaction R02472. No gene is listed for this step.
4) New starting compound: L-Aspartate <=> beta-Alanine. L-Aspartate <=> beta-Alanine + CO2 (R00489, EC 4.1.1.11). Catalysed by aspartate 1-decarboxylase: QEJ31_01615.
5) (R)-Pantoate + beta-Alanine <=> Pantothenate. ATP + (R)-Pantoate + beta-Alanine <=> AMP + Diphosphate + Pantothenate (R02473, EC 6.3.2.1). Catalysed by pantoate--beta-alanine ligase: panC (QEJ31_11450).

Threonine biosynthesis, aspartate => homoserine => threonine (module M00018, partly present)
1) L-Aspartate <=> 4-Phospho-L-aspartate. Reaction R00480 (QEJ31_04620, QEJ31_04870), as in step 1 of module M00527.
2) 4-Phospho-L-aspartate <=> L-Aspartate 4-semialdehyde. Reaction R02291 (QEJ31_01270), as in step 2 of module M00527.
3) L-Aspartate 4-semialdehyde <=> L-Homoserine. L-Homoserine + NAD+ <=> L-Aspartate 4-semialdehyde + NADH + H+ (R01773, EC 1.1.1.3). Catalysed by homoserine dehydrogenase: QEJ31_13645. Alternatively: L-Homoserine + NADP+ <=> L-Aspartate 4-semialdehyde + NADPH + H+ (R01775, EC 1.1.1.3). Catalysed by homoserine dehydrogenase: QEJ31_13645.
4) L-Homoserine <=> O-Phospho-L-homoserine. Reaction R01771. No gene is listed for this step.
5) O-Phospho-L-homoserine <=> L-Threonine. Reaction R01466. No gene is listed for this step.

C5 isoprenoid biosynthesis, mevalonate pathway (module M00095, partly present)
1) Acetyl-CoA <=> Acetoacetyl-CoA. 2 Acetyl-CoA <=> CoA + Acetoacetyl-CoA (R00238, EC 2.3.1.16, 2.3.1.9). Catalysed by acetyl-CoA C-acetyltransferase: QEJ31_11145, QEJ31_13600; acetyl-CoA acyltransferase: QEJ31_10005.
2) Acetoacetyl-CoA + Acetyl-CoA <=> (S)-3-Hydroxy-3-methylglutaryl-CoA. Reaction R01978. No gene is listed for this step.
3) (S)-3-Hydroxy-3-methylglutaryl-CoA <=> (R)-Mevalonate. Reaction R02082. No gene is listed for this step.
4) (R)-Mevalonate <=> (R)-5-Phosphomevalonate. ATP + (R)-Mevalonate <=> ADP + (R)-5-Phosphomevalonate (R02245, EC 2.7.1.36). Catalysed by mevalonate kinase: mvk (QEJ31_11250).
5) (R)-5-Phosphomevalonate <=> (R)-5-Diphosphomevalonate. Reaction R03245. No gene is listed for this step.
6) (R)-5-Diphosphomevalonate <=> Isopentenyl diphosphate. ATP + (R)-5-Diphosphomevalonate <=> ADP + Orthophosphate + Isopentenyl diphosphate + CO2 (R01121, EC 4.1.1.33). Catalysed by diphosphomevalonate decarboxylase: mvaD (QEJ31_11255).
7) Isopentenyl diphosphate <=> Dimethylallyl diphosphate (R01123, EC 5.3.3.2). Catalysed by isopentenyl-diphosphate Delta-isomerase: fni (QEJ31_11270).

Phenylalanine biosynthesis, chorismate => phenylpyruvate => phenylalanine (module M00024, partly present)
1) Chorismate <=> Prephenate (R01715, EC 5.4.99.5). Catalysed by chorismate mutase: QEJ31_02180.
2) Prephenate <=> Phenylpyruvate. Prephenate <=> Phenylpyruvate + H2O + CO2 (R01373, EC 4.2.1.51). Catalysed by prephenate dehydratase: QEJ31_02175.
3) Phenylpyruvate <=> L-Phenylalanine. L-Phenylalanine + 2-Oxoglutarate <=> Phenylpyruvate + L-Glutamate (R00694, EC 2.6.1.1, 2.6.1.9). Catalysed by aspartate aminotransferase: QEJ31_03315; histidinol-phosphate aminotransferase: QEJ31_01995; aspartate aminotransferase: QEJ31_01555.

dTDP-L-Rha biosynthesis, Glc-1P => dTDP-L-Rha (module M00793, partly present)
1) D-Glucose 1-phosphate <=> dTDP-glucose. dTTP + D-Glucose 1-phosphate <=> Diphosphate + dTDP-glucose (R02328, EC 2.7.7.24). Catalysed by glucose-1-phosphate thymidylyltransferase: rfbA (QEJ31_02400).
2) dTDP-glucose <=> dTDP-4-oxo-6-deoxy-D-glucose. dTDP-glucose <=> dTDP-4-oxo-6-deoxy-D-glucose + H2O (R06513, EC 4.2.1.46). Catalysed by dTDP-glucose 4,6-dehydratase: rfbB (QEJ31_02385), QEJ31_04350.
3) dTDP-4-oxo-6-deoxy-D-glucose <=> dTDP-4-dehydro-beta-L-rhamnose. Reaction R06514. No gene is listed for this step.
4) dTDP-4-dehydro-beta-L-rhamnose <=> dTDP-L-rhamnose. Reaction R02777. No gene is listed for this step.

Further reactions
* trans,trans-Farnesyl diphosphate <=> Presqualene diphosphate. 2 trans,trans-Farnesyl diphosphate <=> Diphosphate + Presqualene diphosphate (R00702, EC 2.5.1.21). Catalysed by farnesyl-diphosphate farnesyltransferase: QEJ31_10200.
* Presqualene diphosphate <=> Squalene. Presqualene diphosphate + NADPH + H+ <=> Diphosphate + Squalene + NADP+ (R02872, EC 2.5.1.21). Catalysed by farnesyl-diphosphate farnesyltransferase: QEJ31_10200.
* 3-Oxo-OPC8-CoA <=> OPC6-CoA. OPC6-CoA + Acetyl-CoA <=> CoA + 3-Oxo-OPC8-CoA (R07891, EC 2.3.1.16). Catalysed by acetyl-CoA acyltransferase: QEJ31_10005.
* 3-Oxo-OPC6-CoA <=> OPC4-CoA. OPC4-CoA + Acetyl-CoA <=> CoA + 3-Oxo-OPC6-CoA (R07895, EC 2.3.1.16). Catalysed by acetyl-CoA acyltransferase: QEJ31_10005.
* 3-Oxo-OPC4-CoA <=> (+)-7-Isojasmonic acid CoA. (+)-7-Isojasmonic acid CoA + Acetyl-CoA <=> CoA + 3-Oxo-OPC4-CoA (R07899, EC 2.3.1.16). Catalysed by acetyl-CoA acyltransferase: QEJ31_10005.
* 15-cis-Phytoene <=> all-trans-Phytofluene. 15-cis-Phytoene + Acceptor <=> all-trans-Phytofluene + Reduced acceptor (R09692, EC 1.3.99.28, 1.3.99.29, 1.3.99.31). Catalysed by phytoene desaturase: crtI (QEJ31_08565).
* all-trans-Phytofluene <=> all-trans-zeta-Carotene. all-trans-Phytofluene + Acceptor <=> all-trans-zeta-Carotene + Reduced acceptor (R04787, EC 1.3.99.28, 1.3.99.29, 1.3.99.31). Catalysed by phytoene desaturase: crtI.
* all-trans-zeta-Carotene <=> all-trans-Neurosporene. all-trans-zeta-Carotene + Reduced acceptor + Oxygen <=> all-trans-Neurosporene + 2 H2O + Acceptor (R04798, EC 1.3.99.26, 1.3.99.28, 1.3.99.31). Catalysed by phytoene desaturase: crtI.
* all-trans-Neurosporene <=> Lycopene. all-trans-Neurosporene + Reduced acceptor + Oxygen <=> Lycopene + Acceptor + 2 H2O (R04800, EC 1.3.99.26, 1.3.99.31). Catalysed by phytoene desaturase: crtI.
* (S)-3-Hydroxy-3-methylglutaryl-CoA <=> (R)-Mevalonate. (R)-Mevalonate + CoA + 2 NAD+ <=> (S)-3-Hydroxy-3-methylglutaryl-CoA + 2 NADH + 2 H+ (R02081, EC 1.1.1.88). Catalysed by hydroxymethylglutaryl-CoA reductase: QEJ31_11265.
* (S)-3-Methyl-2-oxopentanoic acid <=> L-Isoleucine. L-Isoleucine + 2-Oxoglutarate <=> (S)-3-Methyl-2-oxopentanoic acid + L-Glutamate (R02199, EC 2.6.1.42). Catalysed by branched-chain amino acid aminotransferase: QEJ31_10060, QEJ31_13000.
* 3-(Imidazol-4-yl)-2-oxopropyl phosphate <=> L-Histidinol phosphate. L-Histidinol phosphate + 2-Oxoglutarate <=> 3-(Imidazol-4-yl)-2-oxopropyl phosphate + L-Glutamate (R03243, EC 2.6.1.9). Catalysed by histidinol-phosphate aminotransferase: QEJ31_01995.
* L-Histidinol phosphate <=> L-Histidinol. L-Histidinol phosphate + H2O <=> L-Histidinol + Orthophosphate (R03013, EC 3.1.3.15). Catalysed by histidinol-phosphatase: QEJ31_08715.
* 2-Phosphoglycolate <=> Glycolate. 2-Phosphoglycolate + H2O <=> Glycolate + Orthophosphate (R01334, EC 3.1.3.18). Catalysed by phosphoglycolate phosphatase: QEJ31_06890, QEJ31_09435, QEJ31_11630.
* Glycine <=> L-Serine. 5,10-Methylenetetrahydrofolate + Glycine + H2O <=> Tetrahydrofolate + L-Serine (R00945, EC 2.1.2.1). Catalysed by glycine hydroxymethyltransferase: glyA (QEJ31_10655).
* Hydroxypyruvate <=> D-Glycerate. D-Glycerate + NAD+ <=> Hydroxypyruvate + NADH + H+ (R01388, EC 1.1.1.26). Catalysed by glyoxylate reductase: QEJ31_10810.
* Glycine <=> Ammonia. Glycine + Tetrahydrofolate + NAD+ <=> 5,10-Methylenetetrahydrofolate + Ammonia + CO2 + NADH + H+ (R01221, EC 1.4.1.27). Catalysed by glycine cleavage system P protein (glycine dehydrogenase) subunit 1: gcvPA (QEJ31_06720); glycine cleavage system P protein (glycine dehydrogenase) subunit 2: gcvPB (QEJ31_06715); dihydrolipoyl dehydrogenase: lpdA (QEJ31_13660); glycine cleavage system T protein (aminomethyltransferase): gcvT (QEJ31_06730); glycine cleavage system H protein: gcvH (QEJ31_06725).
* 2,5-Diamino-6-(5-phospho-D-ribosylamino)pyrimidin-4(3H)-one <=> 5-Amino-6-(5'-phosphoribosylamino)uracil. 2,5-Diamino-6-(5-phospho-D-ribosylamino)pyrimidin-4(3H)-one + H2O <=> 5-Amino-6-(5'-phosphoribosylamino)uracil + Ammonia (R03459, EC 3.5.4.26). Catalysed by diaminohydroxyphosphoribosylaminopyrimidine deaminase / 5-amino-6-(5-phosphoribosylamino)uracil reductase: ribD (QEJ31_03745).
* 5-Amino-6-(5'-phosphoribosylamino)uracil <=> 5-Amino-6-(5'-phospho-D-ribitylamino)uracil. 5-Amino-6-(5'-phospho-D-ribitylamino)uracil + NADP+ <=> 5-Amino-6-(5'-phosphoribosylamino)uracil + NADPH + H+ (R03458, EC 1.1.1.193). Catalysed by diaminohydroxyphosphoribosylaminopyrimidine deaminase / 5-amino-6-(5-phosphoribosylamino)uracil reductase: ribD.
* 5-Amino-6-(1-D-ribitylamino)uracil + L-3,4-Dihydroxybutan-2-one 4-phosphate <=> 6,7-Dimethyl-8-(D-ribityl)lumazine. 5-Amino-6-(1-D-ribitylamino)uracil + L-3,4-Dihydroxybutan-2-one 4-phosphate <=> 6,7-Dimethyl-8-(D-ribityl)lumazine + 2 H2O + Orthophosphate (R04457, EC 2.5.1.78). Catalysed by 6,7-dimethyl-8-ribityllumazine synthase: ribH (QEJ31_07850).
* 6,7-Dimethyl-8-(D-ribityl)lumazine <=> Riboflavin. 2 6,7-Dimethyl-8-(D-ribityl)lumazine <=> Riboflavin + 5-Amino-6-(1-D-ribitylamino)uracil (R00066, EC 2.5.1.9). Catalysed by riboflavin synthase: QEJ31_10665.
* Riboflavin <=> FMN. ATP + Riboflavin <=> ADP + FMN (R00549, EC 2.7.1.26). Catalysed by riboflavin kinase / FMN adenylyltransferase: QEJ31_07990.
* FMN <=> FAD. ATP + FMN <=> Diphosphate + FAD (R00161, EC 2.7.7.2). Catalysed by riboflavin kinase / FMN adenylyltransferase: QEJ31_07990.
* 2-Polyprenyl-6-hydroxyphenol <=> 2-Polyprenyl-6-methoxyphenol. 2-Polyprenyl-6-hydroxyphenol + S-Adenosyl-L-methionine <=> 2-Polyprenyl-6-methoxyphenol + S-Adenosyl-L-homocysteine (R08769, EC 2.1.1.222). Catalysed by 2-polyprenyl-6-hydroxyphenyl methylase / 3-demethylubiquinone-9 3-methyltransferase: ubiG (QEJ31_08055).
* 2-Methoxy-6-all-trans-polyprenyl-1,4-benzoquinol <=> 5-Methoxy-2-methyl-3-(all-trans-polyprenyl)benzene-1,4-diol. S-Adenosyl-L-methionine + 2-Methoxy-6-all-trans-polyprenyl-1,4-benzoquinol <=> S-Adenosyl-L-homocysteine + 5-Methoxy-2-methyl-3-(all-trans-polyprenyl)benzene-1,4-diol (R09737, EC 2.1.1.201). Catalysed by demethylmenaquinone methyltransferase / 2-methoxy-6-polyprenyl-1,4-benzoquinol methylase: QEJ31_02380, ubiE.
* 3-Demethylubiquinol <=> Ubiquinol. S-Adenosyl-L-methionine + 3-Demethylubiquinol <=> S-Adenosyl-L-homocysteine + Ubiquinol (R12657, EC 2.1.1.64). Catalysed by 2-polyprenyl-6-hydroxyphenyl methylase / 3-demethylubiquinone-9 3-methyltransferase: ubiG.
* D-Fructose 6-phosphate <=> D-Mannose 6-phosphate. D-Mannose 6-phosphate <=> D-Fructose 6-phosphate (R00772, EC 5.3.1.8). Catalysed by mannose-6-phosphate isomerase: QEJ31_10415.
* D-Mannose 1-phosphate <=> GDP-mannose. GTP + D-Mannose 1-phosphate <=> Diphosphate + GDP-mannose (R00885, EC 2.7.7.13). Catalysed by mannose-1-phosphate guanylyltransferase: QEJ31_07595; mannose-1-phosphate guanylyltransferase: QEJ31_01360.
* Anthraniloyl-CoA <=> 2-Methylquinolin-4-ol. Anthraniloyl-CoA + 2 Malonyl-CoA <=> 2-Methylquinolin-4-ol + 3 CO2 + 3 CoA (R12049, EC 2.3.1.-). Catalysed by acyl carrier protein: acpP (QEJ31_10645).
* Indoleglycerol phosphate <=> Indole. Indoleglycerol phosphate <=> Indole + D-Glyceraldehyde 3-phosphate (R02340, EC 4.2.1.20). Catalysed by tryptophan synthase alpha chain: trpA (QEJ31_13820); tryptophan synthase beta chain: trpB (QEJ31_13825).
* L-Methionine <=> S-Adenosyl-L-methionine. Orthophosphate + Diphosphate + S-Adenosyl-L-methionine <=> ATP + L-Methionine + H2O (R00177, EC 2.5.1.6). Catalysed by S-adenosylmethionine synthetase: metK (QEJ31_07970).
* Chorismate <=> Anthranilate. Chorismate + Ammonia <=> Anthranilate + Pyruvate + H2O (R00985, EC 4.1.3.27). Catalysed by anthranilate synthase component II: QEJ31_09310.
* Chorismate <=> Anthranilate. Chorismate + L-Glutamine <=> Anthranilate + Pyruvate + L-Glutamate (R00986, EC 4.1.3.27). Catalysed by anthranilate synthase component II: QEJ31_09310.
* Anthranilate <=> N-(5-Phospho-D-ribosyl)anthranilate. N-(5-Phospho-D-ribosyl)anthranilate + Diphosphate <=> Anthranilate + 5-Phospho-alpha-D-ribose 1-diphosphate (R01073, EC 2.4.2.18). Catalysed by anthranilate phosphoribosyltransferase: trpD (QEJ31_03070).
* Indoleglycerol phosphate <=> L-Tryptophan. L-Serine + Indoleglycerol phosphate <=> L-Tryptophan + D-Glyceraldehyde 3-phosphate + H2O (R02722, EC 4.2.1.20). Catalysed by tryptophan synthase alpha chain: trpA; tryptophan synthase beta chain: trpB.
* L-Arogenate <=> L-Phenylalanine. L-Arogenate <=> L-Phenylalanine + H2O + CO2 (R00691, EC 4.2.1.51). Catalysed by prephenate dehydratase: QEJ31_02175.
* O-Acetyl-L-serine + Hydrogen sulfide <=> L-Cysteine. O-Acetyl-L-serine + Hydrogen sulfide <=> L-Cysteine + Acetate (R00897, EC 2.5.1.47). Catalysed by cysteine synthase: QEJ31_04295, QEJ31_04880, QEJ31_13400.
* trans,trans-Farnesyl diphosphate <=> di-trans,poly-cis-Undecaprenyl diphosphate. trans,trans-Farnesyl diphosphate + 8 Isopentenyl diphosphate <=> di-trans,poly-cis-Undecaprenyl diphosphate + 8 Diphosphate (R06447, EC 2.5.1.31). Catalysed by undecaprenyl diphosphate synthase: QEJ31_01250.
* trans,trans-Farnesyl diphosphate <=> all-trans-Octaprenyl diphosphate. trans,trans-Farnesyl diphosphate + 5 Isopentenyl diphosphate <=> all-trans-Octaprenyl diphosphate + 5 Diphosphate (R09248, EC 2.5.1.90). Catalysed by octaprenyl-diphosphate synthase: QEJ31_07145.
* Acyl-carrier protein + Malonyl-CoA <=> Malonyl-[acyl-carrier protein]. Malonyl-CoA + Acyl-carrier protein <=> CoA + Malonyl-[acyl-carrier protein] (R01626, EC 2.3.1.39). Catalysed by [acyl-carrier-protein] S-malonyltransferase: fabD (QEJ31_10525).
* Acetyl-CoA <=> Malonyl-CoA. ATP + Acetyl-CoA + HCO3- <=> ADP + Orthophosphate + Malonyl-CoA (R00742, EC 6.4.1.2). Catalysed by acetyl-CoA carboxylase, biotin carboxylase subunit: accC (QEJ31_05205), accC (QEJ31_15100); acetyl-CoA carboxylase carboxyl transferase subunit alpha: QEJ31_07320; acetyl-CoA carboxylase carboxyl transferase subunit beta: accD (QEJ31_08485); acetyl-CoA carboxylase biotin carboxyl carrier protein: accB (QEJ31_15105).
* Acetate <=> Acetyl-CoA. ATP + Acetate + CoA <=> AMP + Diphosphate + Acetyl-CoA (R00235, EC 6.2.1.1). Catalysed by acetyl-CoA synthetase: acs (QEJ31_09805).
* Propanoyl-CoA + Acetyl-CoA <=> 2-Methylacetoacetyl-CoA. Propanoyl-CoA + Acetyl-CoA <=> CoA + 2-Methylacetoacetyl-CoA (R00927, EC 2.3.1.16). Catalysed by acetyl-CoA acyltransferase: QEJ31_10005.
* Acetaldehyde <=> Acetate. Acetaldehyde + NADP+ + H2O <=> Acetate + NADPH + H+ (R00711, EC 1.2.1.-). Catalysed by aldehyde dehydrogenase: QEJ31_08795.
* Malonyl-CoA <=> Dodecanoyl-[acyl-carrier protein]. Malonyl-CoA + Acetyl-CoA <=> Dodecanoyl-[acyl-carrier protein] (R11671). Catalysed by 3-oxoacyl-[acyl-carrier protein] reductase: QEJ31_04435, QEJ31_05940, fabG (QEJ31_05970); enoyl-[acyl-carrier protein] reductase I: QEJ31_13500; [acyl-carrier-protein] S-malonyltransferase: fabD.
* L-Aspartate <=> Oxaloacetate. L-Aspartate + 2-Oxoglutarate <=> Oxaloacetate + L-Glutamate (R00355, EC 2.6.1.1). Catalysed by aspartate aminotransferase: QEJ31_03315; aspartate aminotransferase: QEJ31_01555.
* Oxaloacetate <=> Phosphoenolpyruvate. ATP + Oxaloacetate <=> ADP + Phosphoenolpyruvate + CO2 (R00341, EC 4.1.1.49). Catalysed by phosphoenolpyruvate carboxykinase (ATP): pckA (QEJ31_03630).
* Pyruvate <=> Phosphoenolpyruvate. ATP + Pyruvate <=> ADP + Phosphoenolpyruvate (R00200, EC 2.7.1.40). Catalysed by pyruvate kinase: pyk (QEJ31_01595), QEJ31_12530.
* Pyruvate <=> Acetyl-CoA. Pyruvate + CoA + NAD+ <=> Acetyl-CoA + CO2 + NADH + H+ (R00209, EC 1.2.1.104). Catalysed by pyruvate dehydrogenase E1 component subunit alpha: pdhA (QEJ31_12325); pyruvate dehydrogenase E1 component subunit beta: QEJ31_12330; dihydrolipoyl dehydrogenase: lpdA; pyruvate dehydrogenase E2 component (dihydrolipoyllysine-residue acetyltransferase): QEJ31_12335.
* Sinapyl alcohol <=> Syringyl lignin (R03919, EC 1.11.1.21). Catalysed by catalase-peroxidase: katG (QEJ31_14510).
* L-Tyrosine <=> 3-(4-Hydroxyphenyl)pyruvate. L-Tyrosine + 2-Oxoglutarate <=> 3-(4-Hydroxyphenyl)pyruvate + L-Glutamate (R00734, EC 2.6.1.1, 2.6.1.9). Catalysed by aspartate aminotransferase: QEJ31_03315; histidinol-phosphate aminotransferase: QEJ31_01995; aspartate aminotransferase: QEJ31_01555.
* Coniferyl alcohol <=> Guaiacyl lignin (R02596, EC 1.11.1.21). Catalysed by catalase-peroxidase: katG.
